ketolysis in Phaeodactylum tricornutum
Subsystem of 16bestgem Phaeodactylum tricornutum, a genome-scale metabolic model of Phaeodactylum tricornutum. It holds 3 reactions and 9 genes.

reaction | equation | compartment | EC | gene rule | PMID
3-hydroxybutyrate dehydrogenase | NAD+ + (R)-3-hydroxybutanoate <-> acetoacetate + NADH + H+ | cytosol | - | PHATRDRAFT_45830 | -
succinyl-coenzyme A:3-oxo-acid coenzyme a-transferase | succinyl-CoA + acetoacetate <-> succinate + acetoacetyl-CoA | cytosol | - | PHATRDRAFT_23365 | -
beta-ketoacyl-CoA thiolase | 2 acetyl-CoA <-> acetoacetyl-CoA + CoA | cytosol | - | (PHATR_28068) or (PHATRDRAFT_35240) or (PHATRDRAFT_45947) or (PHATRDRAFT_41969) or (PHATRDRAFT_47942) or (PHATRDRAFT_23913) or (PHATRDRAFT_30067) | -

Genes: PHATRDRAFT_45830, PHATR_28068, PHATRDRAFT_35240, PHATRDRAFT_45947, PHATRDRAFT_41969, PHATRDRAFT_47942, PHATRDRAFT_23913, PHATRDRAFT_30067, PHATRDRAFT_23365